Sulfur Metabolism (SMP0422194)

Organism: Bacteroides pyogenes DSM 20611 = JCM 6294
Category: Metabolite Pathway / Metabolic
Propagated by homology from SMP0000939

Description
The sulfur metabolism pathway starts in three possible ways. The first is the uptake of sulfate through an active transport reaction via a sulfate transport system containing an ATP-binding protein which hydrolyses ATP. Sulfate is converted by the sulfate adenylyltransferase enzymatic complex to adenosine phosphosulfate through the addition of adenine from a molecule of ATP, along with one phosphate group. Adenosine phosphosulfate is further converted to phoaphoadenosine phosphosulfate through an ATP hydrolysis and dehydrogenation reaction by the adenylyl-sulfate kinase. Phoaphoadenosine phosphosulfate is finally dehydrogenated and converted to sulfite by phosphoadenosine phosphosulfate reductase. This reaction requires magnesium, and adenosine 3',5'-diphosphate is the bi-product. A thioredoxin is also oxidized. Sulfite can also be produced from the dehydrogenation of cyanide along with the conversion of thiosulfate to thiocyanate by the thiosulfate sulfurtransferase enzymatic complex. Sulfite next undergoes a series of reactions that lead to the production of pyruvic acid, which is a precursor for pathways such as gluconeogenesis. The first reaction in this series is the conversion of sulfite to hydrogen sulfide through hygrogenation and the deoxygenation of sulfite to form a water molecule. The reaction is catalyzed by the sulfite reductase [NADPH] flavoprotein alpha and beta components. Siroheme, 4Fe-4S, flavin mononucleotide, and FAD function as cofactors or prosthetic groups. Hydrogen sulfide next undergoes dehydrogenation in a reversible reaction to form L-Cysteine and acetic acid, via the cysteine synthase complex and the coenzyme pyridoxal 5'-phosphate. L-Cysteine is dehydrogenated and converted to 2-aminoacrylic acid (a bronsted acid) and hydrogen sulfide(which may be reused) by a larger enzymatic complex composed of cysteine synthase A/B, protein malY, cystathionine-β-lyase, and tryptophanase, along with the coenzyme pyridoxal 5'-phosphate. 2-aminoacrylic acid isomerizes to 2-iminopropanoate, which along with a water molecule and a hydrogen ion is lastly converted to pyruvic acid and ammonium in a spontaneous fashion. The second possible initial starting point for sulfur metabolism is the import of taurine(an alternate sulfur source) into the cytoplasm via the taurine ABC transporter complex. Taurine, oxoglutaric acid, and oxygen are converted to sulfite by the alpha-ketoglutarate-dependent taurine dioxygenase. Carbon dioxide, succinic acid, and aminoacetaldehyde are bi-products of this reaction. Sulfite next enters pyruvic acid synthesis as already described. The third variant of sulfur metabolism starts with the import of an alkyl sulfate into the cytoplasm via an aliphatic sulfonate ABC transporter complex which hydrolyses ATP. The alkyl sulfate is dehydrogenated and along with oxygen is converted to sulfite and an aldehyde by the FMNH2-dependent alkanesulfonate monooxygenase enzyme. Water and flavin mononucleotide(which is used in a subsequent reaction as a prosthetic group) are also produced. Sulfite is next converted to pyruvic acid by the process already described.